Model Exported from COBRA Toolbox (emilpaulitz/PCM): MetaCyc:glycolysis IV
Organism: Arabidopsis thaliana
9 reactions and 19 genes.

1. 2-phospho-D-glycerate hydro-lyase (phosphoenolpyruvate-forming) (R00658), EC 4.2.1.11
   2-Phosphoglycerate ⇌ H2O, water + Phosphoenolpyruvate  (chloroplast)
   Genes: lcl_NC_033798.1_prot_XP_020265465.1_3820

2. D-glyceraldehyde 3-phosphate:NADP+ oxidoreductase (R01058), EC 1.2.1.9, 1.2.1.90
   H2O, water + Nicotinamide adenine dinucleotide phosphate + Glyceraldehyde 3-phosphate → Nicotinamide adenine dinucleotide phosphate - reduced + 2 H+, proton + 3-Phosphoglycerate  (chloroplast)
   Note: Imported from aragem model, gpr from Uniprot

3. ATP:D-fructose-6-phosphate 1-phosphotransferase (R00756), EC 2.7.1.11
   Adenosine 5-triphosphate + H+, proton + D-Fructose 6-phosphate → Adenosine 5-diphosphate + Fructose 1,6-bisphosphate  (chloroplast)
   Genes: lcl_NC_033801.1_prot_XP_020242544.1_456

4. ATP:3-phospho-D-glycerate 1-phosphotransferase (R01512), EC 2.7.2.3
   Adenosine 5-triphosphate + 3-Phosphoglycerate ⇌ Adenosine 5-diphosphate + 3-Phospho-D-glyceroyl phosphate  (chloroplast)
   Genes: LOC109833408 or lcl_NC_033796.1_prot_XP_020256647.1_1484 or lcl_NC_033796.1_prot_XP_020256648.1_1485 or lcl_NC_033800.1_prot_XP_020274886.1_4562

5. Pyr kinase (PyrK_h), EC 2.7.1.40
   Adenosine 5-diphosphate + Phosphoenolpyruvate + H+, proton → Adenosine 5-triphosphate + Pyruvate  (chloroplast)
   Genes: (PKp3 [At1g32440] and lcl_NC_033796.1_prot_XP_020256147.1_847) or (lcl_NC_033796.1_prot_XP_020256147.1_847 and PKP-BETA1 [At5g52920])

6. D-glyceraldehyde-3-phosphate:NAD+ oxidoreductase (phosphorylating) (R01061), EC 1.2.1.12, 1.2.1.59
   Nicotinamide adenine dinucleotide + Orthophosphate + Glyceraldehyde 3-phosphate ⇌ Nicotinamide adenine dinucleotide - reduced + H+, proton + 3-Phospho-D-glyceroyl phosphate  (chloroplast)
   Genes: lcl_NC_033799.1_prot_XP_020269837.1_207 or lcl_NC_033801.1_prot_XP_020243318.1_2765

7. D-fructose-1,6-bisphosphate D-glyceraldehyde-3-phosphate-lyase (glycerone-phosphate-forming) (R01068), EC 4.1.2.13
   Fructose 1,6-bisphosphate ⇌ 4 H+, proton + Dihydroxyacetone phosphate + Glyceraldehyde 3-phosphate  (chloroplast)
   Genes: LOC109823730 or LOC109829034 or LOC109830359 or lcl_NC_033794.1_prot_XP_020251673.1_3302 or lcl_NC_033795.1_prot_XP_020253196.1_1027 or lcl_NC_033799.1_prot_XP_020269693.1_987 or lcl_NC_033802.1_prot_XP_020245675.1_1168

8. D-glyceraldehyde-3-phosphate aldose-ketose-isomerase (R01015), EC 5.3.1.1
   Glyceraldehyde 3-phosphate ⇌ Dihydroxyacetone phosphate  (chloroplast)
   Genes: LOC109851488

9. D-phosphoglycerate 2,3-phosphomutase (R01518), EC 5.4.2.11, 5.4.2.12
   2-Phosphoglycerate ⇌ 3-Phosphoglycerate  (chloroplast)